# Metabolic pathways - Pseudopedobacter saltans (part 1 of 7)
KEGG pathway psn01100
Organism: Pseudopedobacter saltans (Prokaryotes > Bacteria > Bacteroidota > Pseudopedobacter)
The steps and any description are KEGG's general ones. This genome's genes are matched to them by orthology.
Class: Pathway map

[Fatty acid biosynthesis, elongation (module M00083, complete in this genome)]
1. Acetyl-[acyl-carrier protein] + Malonyl-[acyl-carrier protein] <=> Acetoacetyl-[acp]. Acetyl-[acyl-carrier protein] + Malonyl-[acyl-carrier protein] <=> Acetoacetyl-[acp] + CO2 + Acyl-carrier protein (R04355, EC 2.3.1.179, 2.3.1.41). Catalysed by 3-oxoacyl-[acyl-carrier-protein] synthase I: Pedsa_0666; 3-oxoacyl-[acyl-carrier-protein] synthase II: Pedsa_2756, Pedsa_3506.
2. Acetoacetyl-[acp] <=> (3R)-3-Hydroxybutanoyl-[acyl-carrier protein]. (3R)-3-Hydroxybutanoyl-[acyl-carrier protein] + NADP+ <=> Acetoacetyl-[acp] + NADPH + H+ (R04533, EC 1.1.1.100). Catalysed by 3-oxoacyl-[acyl-carrier protein] reductase: Pedsa_0663, Pedsa_1191, Pedsa_2479, Pedsa_2676.
3. (3R)-3-Hydroxybutanoyl-[acyl-carrier protein] <=> But-2-enoyl-[acyl-carrier protein]. (3R)-3-Hydroxybutanoyl-[acyl-carrier protein] <=> But-2-enoyl-[acyl-carrier protein] + H2O (R04428, EC 4.2.1.59). Catalysed by 3-hydroxyacyl-[acyl-carrier-protein] dehydratase: Pedsa_0664; UDP-3-O-[3-hydroxymyristoyl] N-acetylglucosamine deacetylase / 3-hydroxyacyl-[acyl-carrier-protein] dehydratase: Pedsa_2876.
4. But-2-enoyl-[acyl-carrier protein] <=> Butyryl-[acp]. Butyryl-[acp] + NAD+ <=> But-2-enoyl-[acyl-carrier protein] + NADH + H+ (R04429, EC 1.3.1.9). Catalysed by enoyl-[acyl-carrier protein] reductase I: Pedsa_0667; enoyl-[acyl-carrier protein] reductase / trans-2-enoyl-CoA reductase (NAD+): Pedsa_1130. Alternatively: Butyryl-[acp] + NADP+ <=> But-2-enoyl-[acyl-carrier protein] + NADPH + H+ (R04430, EC 1.3.1.10). Catalysed by enoyl-[acyl-carrier protein] reductase I: Pedsa_0667.
5. Butyryl-[acp] + Malonyl-[acyl-carrier protein] <=> 3-Oxohexanoyl-[acp]. Butyryl-[acp] + Malonyl-[acyl-carrier protein] <=> 3-Oxohexanoyl-[acp] + CO2 + Acyl-carrier protein (R04952, EC 2.3.1.179, 2.3.1.41). Catalysed by 3-oxoacyl-[acyl-carrier-protein] synthase I: Pedsa_0666; 3-oxoacyl-[acyl-carrier-protein] synthase II: Pedsa_2756, Pedsa_3506.
6. 3-Oxohexanoyl-[acp] <=> (3R)-3-Hydroxyhexanoyl-[acyl-carrier protein]. (3R)-3-Hydroxyhexanoyl-[acyl-carrier protein] + NADP+ <=> 3-Oxohexanoyl-[acp] + NADPH + H+ (R04953, EC 1.1.1.100). Catalysed by 3-oxoacyl-[acyl-carrier protein] reductase: Pedsa_0663, Pedsa_1191, Pedsa_2479, Pedsa_2676.
7. (3R)-3-Hydroxyhexanoyl-[acyl-carrier protein] <=> trans-Hex-2-enoyl-[acp]. (3R)-3-Hydroxyhexanoyl-[acyl-carrier protein] <=> trans-Hex-2-enoyl-[acp] + H2O (R04954, EC 4.2.1.59). Catalysed by 3-hydroxyacyl-[acyl-carrier-protein] dehydratase: Pedsa_0664; UDP-3-O-[3-hydroxymyristoyl] N-acetylglucosamine deacetylase / 3-hydroxyacyl-[acyl-carrier-protein] dehydratase: Pedsa_2876.
8. trans-Hex-2-enoyl-[acp] <=> Hexanoyl-[acp]. Hexanoyl-[acp] + NAD+ <=> trans-Hex-2-enoyl-[acp] + NADH + H+ (R04955, EC 1.3.1.9). Catalysed by enoyl-[acyl-carrier protein] reductase I: Pedsa_0667; enoyl-[acyl-carrier protein] reductase / trans-2-enoyl-CoA reductase (NAD+): Pedsa_1130. Alternatively: Hexanoyl-[acp] + NADP+ <=> trans-Hex-2-enoyl-[acp] + NADPH + H+ (R04956, EC 1.3.1.10). Catalysed by enoyl-[acyl-carrier protein] reductase I: Pedsa_0667.
9. Hexanoyl-[acp] + Malonyl-[acyl-carrier protein] <=> 3-Oxooctanoyl-[acp]. Hexanoyl-[acp] + Malonyl-[acyl-carrier protein] <=> 3-Oxooctanoyl-[acp] + CO2 + Acyl-carrier protein (R04957, EC 2.3.1.179, 2.3.1.41). Catalysed by 3-oxoacyl-[acyl-carrier-protein] synthase I: Pedsa_0666; 3-oxoacyl-[acyl-carrier-protein] synthase II: Pedsa_2756, Pedsa_3506.
10. 3-Oxooctanoyl-[acp] <=> (3R)-3-Hydroxyoctanoyl-[acyl-carrier protein]. (3R)-3-Hydroxyoctanoyl-[acyl-carrier protein] + NADP+ <=> 3-Oxooctanoyl-[acp] + NADPH + H+ (R04536, EC 1.1.1.100). Catalysed by 3-oxoacyl-[acyl-carrier protein] reductase: Pedsa_0663, Pedsa_1191, Pedsa_2479, Pedsa_2676.
11. (3R)-3-Hydroxyoctanoyl-[acyl-carrier protein] <=> trans-Oct-2-enoyl-[acp]. (3R)-3-Hydroxyoctanoyl-[acyl-carrier protein] <=> trans-Oct-2-enoyl-[acp] + H2O (R04537, EC 4.2.1.59). Catalysed by 3-hydroxyacyl-[acyl-carrier-protein] dehydratase: Pedsa_0664; UDP-3-O-[3-hydroxymyristoyl] N-acetylglucosamine deacetylase / 3-hydroxyacyl-[acyl-carrier-protein] dehydratase: Pedsa_2876.
12. trans-Oct-2-enoyl-[acp] <=> Octanoyl-[acp]. Octanoyl-[acp] + NAD+ <=> trans-Oct-2-enoyl-[acp] + NADH + H+ (R04958, EC 1.3.1.9). Catalysed by enoyl-[acyl-carrier protein] reductase I: Pedsa_0667; enoyl-[acyl-carrier protein] reductase / trans-2-enoyl-CoA reductase (NAD+): Pedsa_1130. Alternatively: Octanoyl-[acp] + NADP+ <=> trans-Oct-2-enoyl-[acp] + NADPH + H+ (R04959, EC 1.3.1.10). Catalysed by enoyl-[acyl-carrier protein] reductase I: Pedsa_0667.
13. Octanoyl-[acp] + Malonyl-[acyl-carrier protein] <=> 3-Oxodecanoyl-[acp]. Octanoyl-[acp] + Malonyl-[acyl-carrier protein] <=> 3-Oxodecanoyl-[acp] + CO2 + Acyl-carrier protein (R04960, EC 2.3.1.179, 2.3.1.41). Catalysed by 3-oxoacyl-[acyl-carrier-protein] synthase I: Pedsa_0666; 3-oxoacyl-[acyl-carrier-protein] synthase II: Pedsa_2756, Pedsa_3506.
14. 3-Oxodecanoyl-[acp] <=> (3R)-3-Hydroxydecanoyl-[acyl-carrier protein]. (3R)-3-Hydroxydecanoyl-[acyl-carrier protein] + NADP+ <=> 3-Oxodecanoyl-[acp] + NADPH (R04534, EC 1.1.1.100). Catalysed by 3-oxoacyl-[acyl-carrier protein] reductase: Pedsa_0663, Pedsa_1191, Pedsa_2479, Pedsa_2676.
15. (3R)-3-Hydroxydecanoyl-[acyl-carrier protein] <=> trans-Dec-2-enoyl-[acp]. (3R)-3-Hydroxydecanoyl-[acyl-carrier protein] <=> trans-Dec-2-enoyl-[acp] + H2O (R04535, EC 4.2.1.59). Catalysed by 3-hydroxyacyl-[acyl-carrier-protein] dehydratase: Pedsa_0664; UDP-3-O-[3-hydroxymyristoyl] N-acetylglucosamine deacetylase / 3-hydroxyacyl-[acyl-carrier-protein] dehydratase: Pedsa_2876.
16. trans-Dec-2-enoyl-[acp] <=> Decanoyl-[acp]. Decanoyl-[acp] + NAD+ <=> trans-Dec-2-enoyl-[acp] + NADH + H+ (R04961, EC 1.3.1.9). Catalysed by enoyl-[acyl-carrier protein] reductase I: Pedsa_0667; enoyl-[acyl-carrier protein] reductase / trans-2-enoyl-CoA reductase (NAD+): Pedsa_1130. Alternatively: Decanoyl-[acp] + NADP+ <=> trans-Dec-2-enoyl-[acp] + NADPH + H+ (R04962, EC 1.3.1.10). Catalysed by enoyl-[acyl-carrier protein] reductase I: Pedsa_0667.
17. Decanoyl-[acp] + Malonyl-[acyl-carrier protein] <=> 3-Oxododecanoyl-[acp]. Decanoyl-[acp] + Malonyl-[acyl-carrier protein] <=> 3-Oxododecanoyl-[acp] + CO2 + Acyl-carrier protein (R04963, EC 2.3.1.179, 2.3.1.41). Catalysed by 3-oxoacyl-[acyl-carrier-protein] synthase I: Pedsa_0666; 3-oxoacyl-[acyl-carrier-protein] synthase II: Pedsa_2756, Pedsa_3506.
18. 3-Oxododecanoyl-[acp] <=> (3R)-3-Hydroxydodecanoyl-[acyl-carrier protein]. (3R)-3-Hydroxydodecanoyl-[acyl-carrier protein] + NADP+ <=> 3-Oxododecanoyl-[acp] + NADPH + H+ (R04964, EC 1.1.1.100). Catalysed by 3-oxoacyl-[acyl-carrier protein] reductase: Pedsa_0663, Pedsa_1191, Pedsa_2479, Pedsa_2676.
19. (3R)-3-Hydroxydodecanoyl-[acyl-carrier protein] <=> trans-Dodec-2-enoyl-[acp]. (3R)-3-Hydroxydodecanoyl-[acyl-carrier protein] <=> trans-Dodec-2-enoyl-[acp] + H2O (R04965, EC 4.2.1.59). Catalysed by 3-hydroxyacyl-[acyl-carrier-protein] dehydratase: Pedsa_0664; UDP-3-O-[3-hydroxymyristoyl] N-acetylglucosamine deacetylase / 3-hydroxyacyl-[acyl-carrier-protein] dehydratase: Pedsa_2876.
20. trans-Dodec-2-enoyl-[acp] <=> Dodecanoyl-[acyl-carrier protein]. Dodecanoyl-[acyl-carrier protein] + NAD+ <=> trans-Dodec-2-enoyl-[acp] + NADH + H+ (R04724, EC 1.3.1.9). Catalysed by enoyl-[acyl-carrier protein] reductase I: Pedsa_0667; enoyl-[acyl-carrier protein] reductase / trans-2-enoyl-CoA reductase (NAD+): Pedsa_1130. Alternatively: Dodecanoyl-[acyl-carrier protein] + NADP+ <=> trans-Dodec-2-enoyl-[acp] + NADPH + H+ (R04725, EC 1.3.1.10). Catalysed by enoyl-[acyl-carrier protein] reductase I: Pedsa_0667.
21. Dodecanoyl-[acyl-carrier protein] + Malonyl-[acyl-carrier protein] <=> 3-Oxotetradecanoyl-[acp]. Dodecanoyl-[acyl-carrier protein] + Malonyl-[acyl-carrier protein] <=> 3-Oxotetradecanoyl-[acp] + CO2 + Acyl-carrier protein (R04726, EC 2.3.1.179, 2.3.1.41). Catalysed by 3-oxoacyl-[acyl-carrier-protein] synthase I: Pedsa_0666; 3-oxoacyl-[acyl-carrier-protein] synthase II: Pedsa_2756, Pedsa_3506.
22. 3-Oxotetradecanoyl-[acp] <=> (3R)-3-Hydroxytetradecanoyl-[acyl-carrier protein]. (3R)-3-Hydroxytetradecanoyl-[acyl-carrier protein] + NADP+ <=> 3-Oxotetradecanoyl-[acp] + NADPH + H+ (R04566, EC 1.1.1.100). Catalysed by 3-oxoacyl-[acyl-carrier protein] reductase: Pedsa_0663, Pedsa_1191, Pedsa_2479, Pedsa_2676.
23. (3R)-3-Hydroxytetradecanoyl-[acyl-carrier protein] <=> trans-Tetradec-2-enoyl-[acp]. (3R)-3-Hydroxytetradecanoyl-[acyl-carrier protein] <=> trans-Tetradec-2-enoyl-[acp] + H2O (R04568, EC 4.2.1.59). Catalysed by 3-hydroxyacyl-[acyl-carrier-protein] dehydratase: Pedsa_0664; UDP-3-O-[3-hydroxymyristoyl] N-acetylglucosamine deacetylase / 3-hydroxyacyl-[acyl-carrier-protein] dehydratase: Pedsa_2876.
24. trans-Tetradec-2-enoyl-[acp] <=> Tetradecanoyl-[acp]. Tetradecanoyl-[acp] + NAD+ <=> trans-Tetradec-2-enoyl-[acp] + NADH + H+ (R04966, EC 1.3.1.9). Catalysed by enoyl-[acyl-carrier protein] reductase I: Pedsa_0667; enoyl-[acyl-carrier protein] reductase / trans-2-enoyl-CoA reductase (NAD+): Pedsa_1130. Alternatively: Tetradecanoyl-[acp] + NADP+ <=> trans-Tetradec-2-enoyl-[acp] + NADPH + H+ (R04967, EC 1.3.1.10). Catalysed by enoyl-[acyl-carrier protein] reductase I: Pedsa_0667.
25. Tetradecanoyl-[acp] + Malonyl-[acyl-carrier protein] <=> 3-Oxohexadecanoyl-[acp]. Tetradecanoyl-[acp] + Malonyl-[acyl-carrier protein] <=> 3-Oxohexadecanoyl-[acp] + CO2 + Acyl-carrier protein (R04968, EC 2.3.1.179, 2.3.1.41). Catalysed by 3-oxoacyl-[acyl-carrier-protein] synthase I: Pedsa_0666; 3-oxoacyl-[acyl-carrier-protein] synthase II: Pedsa_2756, Pedsa_3506.
26. 3-Oxohexadecanoyl-[acp] <=> (3R)-3-Hydroxypalmitoyl-[acyl-carrier protein]. (3R)-3-Hydroxypalmitoyl-[acyl-carrier protein] + NADP+ <=> 3-Oxohexadecanoyl-[acp] + NADPH + H+ (R04543, EC 1.1.1.100). Catalysed by 3-oxoacyl-[acyl-carrier protein] reductase: Pedsa_0663, Pedsa_1191, Pedsa_2479, Pedsa_2676.
27. (3R)-3-Hydroxypalmitoyl-[acyl-carrier protein] <=> trans-Hexadec-2-enoyl-[acp]. (3R)-3-Hydroxypalmitoyl-[acyl-carrier protein] <=> trans-Hexadec-2-enoyl-[acp] + H2O (R04544, EC 4.2.1.59). Catalysed by 3-hydroxyacyl-[acyl-carrier-protein] dehydratase: Pedsa_0664; UDP-3-O-[3-hydroxymyristoyl] N-acetylglucosamine deacetylase / 3-hydroxyacyl-[acyl-carrier-protein] dehydratase: Pedsa_2876.
28. trans-Hexadec-2-enoyl-[acp] <=> Hexadecanoyl-[acp]. Hexadecanoyl-[acp] + NAD+ <=> trans-Hexadec-2-enoyl-[acp] + NADH + H+ (R04969, EC 1.3.1.9). Catalysed by enoyl-[acyl-carrier protein] reductase I: Pedsa_0667; enoyl-[acyl-carrier protein] reductase / trans-2-enoyl-CoA reductase (NAD+): Pedsa_1130. Alternatively: Hexadecanoyl-[acp] + NADP+ <=> trans-Hexadec-2-enoyl-[acp] + NADPH + H+ (R04970, EC 1.3.1.10). Catalysed by enoyl-[acyl-carrier protein] reductase I: Pedsa_0667.

[Citrate cycle (TCA cycle, Krebs cycle) (module M00009, complete in this genome)]
1. Acetyl-CoA + Oxaloacetate <=> Citrate. Citrate + CoA <=> Acetyl-CoA + H2O + Oxaloacetate (R00351, EC 2.3.3.1). Catalysed by citrate synthase: Pedsa_0640.
2. Citrate <=> Isocitrate. Citrate <=> cis-Aconitate + H2O (R01325, EC 4.2.1.3). Catalysed by aconitate hydratase A / 2-methylisocitrate dehydratase: Pedsa_2445. Then: Isocitrate <=> cis-Aconitate + H2O (R01900, EC 4.2.1.3). Catalysed by aconitate hydratase A / 2-methylisocitrate dehydratase: Pedsa_2445. Alternatively: Citrate <=> Isocitrate (R01324, EC 4.2.1.3). Catalysed by aconitate hydratase A / 2-methylisocitrate dehydratase: Pedsa_2445.
3. Isocitrate <=> 2-Oxoglutarate. Isocitrate + NADP+ <=> Oxalosuccinate + NADPH + H+ (R01899, EC 1.1.1.42). Catalysed by isocitrate dehydrogenase: Pedsa_1427. Then: Oxalosuccinate <=> 2-Oxoglutarate + CO2 (R00268, EC 1.1.1.42). Catalysed by isocitrate dehydrogenase: Pedsa_1427. Alternatively: Isocitrate + NADP+ <=> 2-Oxoglutarate + CO2 + NADPH + H+ (R00267, EC 1.1.1.42). Catalysed by isocitrate dehydrogenase: Pedsa_1427.
4. 2-Oxoglutarate + Enzyme N6-(lipoyl)lysine => [Dihydrolipoyllysine-residue succinyltransferase] S-succinyldihydrolipoyllysine. 2-Oxoglutarate + Thiamin diphosphate <=> 3-Carboxy-1-hydroxypropyl-ThPP + CO2 (R00621, EC 1.2.4.2). Catalysed by 2-oxoglutarate dehydrogenase E1 component: Pedsa_2380. Then: 3-Carboxy-1-hydroxypropyl-ThPP + Enzyme N6-(lipoyl)lysine <=> [Dihydrolipoyllysine-residue succinyltransferase] S-succinyldihydrolipoyllysine + Thiamin diphosphate (R03316, EC 1.2.4.2). Catalysed by 2-oxoglutarate dehydrogenase E1 component: Pedsa_2380. Alternatively: 2-Oxoglutarate + Enzyme N6-(lipoyl)lysine <=> [Dihydrolipoyllysine-residue succinyltransferase] S-succinyldihydrolipoyllysine + CO2 (R01700, EC 1.2.4.2). Catalysed by 2-oxoglutarate dehydrogenase E1 component: Pedsa_2380.
5. [Dihydrolipoyllysine-residue succinyltransferase] S-succinyldihydrolipoyllysine => Succinyl-CoA + Enzyme N6-(dihydrolipoyl)lysine. Succinyl-CoA + Enzyme N6-(dihydrolipoyl)lysine <=> CoA + [Dihydrolipoyllysine-residue succinyltransferase] S-succinyldihydrolipoyllysine (R02570, EC 2.3.1.61). Catalysed by 2-oxoglutarate dehydrogenase E2 component (dihydrolipoamide succinyltransferase): Pedsa_1417, Pedsa_2379.
6. Enzyme N6-(dihydrolipoyl)lysine <=> Enzyme N6-(lipoyl)lysine. Enzyme N6-(dihydrolipoyl)lysine + NAD+ <=> Enzyme N6-(lipoyl)lysine + NADH + H+ (R07618, EC 1.8.1.4). Catalysed by dihydrolipoyl dehydrogenase: Pedsa_0439, Pedsa_2463.
7. Succinyl-CoA <=> Succinate. ATP + Succinate + CoA <=> ADP + Orthophosphate + Succinyl-CoA (R00405, EC 6.2.1.5). Catalysed by succinyl-CoA synthetase alpha subunit: Pedsa_2429; succinyl-CoA synthetase beta subunit: Pedsa_1746. Alternatively: Succinyl-CoA + Acetate <=> Acetyl-CoA + Succinate (R10343, EC 2.8.3.18). Catalysed by succinyl-CoA:acetate CoA-transferase: Pedsa_1394.
8. Succinate <=> Fumarate. Quinone + Succinate <=> Hydroquinone + Fumarate (R02164, EC 1.3.5.1). Catalysed by succinate dehydrogenase flavoprotein subunit: Pedsa_2930; succinate dehydrogenase iron-sulfur subunit: Pedsa_2931; succinate dehydrogenase cytochrome b subunit: Pedsa_2929.
9. Fumarate <=> (S)-Malate. (S)-Malate <=> Fumarate + H2O (R01082, EC 4.2.1.2). Catalysed by fumarate hydratase, class II: Pedsa_3291.
10. (S)-Malate <=> Oxaloacetate. (S)-Malate + NAD+ <=> Oxaloacetate + NADH + H+ (R00342, EC 1.1.1.37). Catalysed by malate dehydrogenase: Pedsa_0166. Alternatively: (S)-Malate + Quinone <=> Oxaloacetate + Hydroquinone (R00361, EC 1.1.5.4). Catalysed by malate dehydrogenase (quinone): Pedsa_2480.

[Tetrahydrofolate biosynthesis, GTP => THF (module M00126, complete in this genome)]
1. GTP <=> Formamidopyrimidine nucleoside triphosphate. GTP + H2O <=> Formamidopyrimidine nucleoside triphosphate (R00428, EC 3.5.4.16). Catalysed by GTP cyclohydrolase IA: Pedsa_2884.
2. Formamidopyrimidine nucleoside triphosphate <=> 2,5-Diaminopyrimidine nucleoside triphosphate. Formamidopyrimidine nucleoside triphosphate + H2O <=> 2,5-Diaminopyrimidine nucleoside triphosphate + Formate (R05046, EC 3.5.4.16). Catalysed by GTP cyclohydrolase IA: Pedsa_2884.
3. 2,5-Diaminopyrimidine nucleoside triphosphate <=> 2,5-Diamino-6-(5'-triphosphoryl-3',4'-trihydroxy-2'-oxopentyl)-amino-4-oxopyrimidine (R05048, EC 3.5.4.16). Catalysed by GTP cyclohydrolase IA: Pedsa_2884.
4. 2,5-Diamino-6-(5'-triphosphoryl-3',4'-trihydroxy-2'-oxopentyl)-amino-4-oxopyrimidine <=> 7,8-Dihydroneopterin 3'-triphosphate. 7,8-Dihydroneopterin 3'-triphosphate + H2O <=> 2,5-Diamino-6-(5'-triphosphoryl-3',4'-trihydroxy-2'-oxopentyl)-amino-4-oxopyrimidine (R04639, EC 3.5.4.16). Catalysed by GTP cyclohydrolase IA: Pedsa_2884.
5. 7,8-Dihydroneopterin 3'-triphosphate <=> Dihydroneopterin phosphate. Reaction R04638. No gene is listed for this step.
6. Dihydroneopterin phosphate <=> 7,8-Dihydroneopterin. Reaction R04621. No gene is listed for this step.
- Alternative to steps 5-6: 7,8-Dihydroneopterin 3'-triphosphate <=> 7,8-Dihydroneopterin. 7,8-Dihydroneopterin 3'-triphosphate + 3 H2O <=> 7,8-Dihydroneopterin + 3 Orthophosphate (R04620, EC 3.1.3.1). Catalysed by alkaline phosphatase: Pedsa_1511.
7. 7,8-Dihydroneopterin <=> 6-(Hydroxymethyl)-7,8-dihydropterin. 7,8-Dihydroneopterin <=> Glycolaldehyde + 6-(Hydroxymethyl)-7,8-dihydropterin (R03504, EC 4.1.2.25). Catalysed by 7,8-dihydroneopterin aldolase/epimerase/oxygenase: Pedsa_1477.
8. 6-(Hydroxymethyl)-7,8-dihydropterin <=> 6-Hydroxymethyl-7,8-dihydropterin diphosphate. ATP + 6-(Hydroxymethyl)-7,8-dihydropterin <=> AMP + 6-Hydroxymethyl-7,8-dihydropterin diphosphate (R03503, EC 2.7.6.3). Catalysed by 2-amino-4-hydroxy-6-hydroxymethyldihydropteridine diphosphokinase: Pedsa_2103.
9. From the product of step 7: 6-(Hydroxymethyl)-7,8-dihydropterin <=> Dihydropteroate. 6-(Hydroxymethyl)-7,8-dihydropterin + 4-Aminobenzoate <=> Dihydropteroate + H2O (R03066, EC 2.5.1.15). Catalysed by dihydropteroate synthase: Pedsa_3680.
10. From the product of step 8: 6-Hydroxymethyl-7,8-dihydropterin diphosphate <=> Dihydropteroate. 6-Hydroxymethyl-7,8-dihydropterin diphosphate + 4-Aminobenzoate <=> Diphosphate + Dihydropteroate (R03067, EC 2.5.1.15). Catalysed by dihydropteroate synthase: Pedsa_3680.
11. Dihydropteroate <=> Dihydrofolate. ATP + Dihydropteroate + L-Glutamate <=> ADP + Orthophosphate + Dihydrofolate (R02237, EC 6.3.2.12, 6.3.2.17). Catalysed by dihydrofolate synthase / folylpolyglutamate synthase: Pedsa_1924.
12. Dihydrofolate <=> Tetrahydrofolate. Tetrahydrofolate + NAD+ <=> Dihydrofolate + NADH + H+ (R00936, EC 1.5.1.3). Catalysed by dihydrofolate reductase: Pedsa_2045. Alternatively: Tetrahydrofolate + NADP+ <=> Dihydrofolate + NADPH + H+ (R00939, EC 1.5.1.3). Catalysed by dihydrofolate reductase: Pedsa_2045.

[Pentose phosphate pathway (Pentose phosphate cycle) (module M00004, complete in this genome)]
1. beta-D-Glucose 6-phosphate <=> D-Glucono-1,5-lactone 6-phosphate. beta-D-Glucose 6-phosphate + NADP+ <=> D-Glucono-1,5-lactone 6-phosphate + NADPH + H+ (R02736, EC 1.1.1.363, 1.1.1.49). Catalysed by glucose-6-phosphate 1-dehydrogenase: Pedsa_2852. Alternatively: beta-D-Glucose 6-phosphate + NAD+ <=> D-Glucono-1,5-lactone 6-phosphate + NADH + H+ (R10907, EC 1.1.1.363). Catalysed by glucose-6-phosphate 1-dehydrogenase: Pedsa_2852.
2. D-Glucono-1,5-lactone 6-phosphate <=> 6-Phospho-D-gluconate. D-Glucono-1,5-lactone 6-phosphate + H2O <=> 6-Phospho-D-gluconate (R02035, EC 3.1.1.31). Catalysed by 6-phosphogluconolactonase: Pedsa_2851; 6-phosphogluconolactonase: Pedsa_1694.
3. 6-Phospho-D-gluconate <=> D-Ribulose 5-phosphate. 6-Phospho-D-gluconate + NADP+ <=> D-Ribulose 5-phosphate + CO2 + NADPH + H+ (R01528, EC 1.1.1.44). Catalysed by 6-phosphogluconate dehydrogenase: Pedsa_2465. Alternatively: 6-Phospho-D-gluconate + NAD+ <=> D-Ribulose 5-phosphate + CO2 + NADH + H+ (R10221, EC 1.1.1.343). Catalysed by 6-phosphogluconate dehydrogenase: Pedsa_2465.
4. D-Ribulose 5-phosphate <=> D-Xylulose 5-phosphate (R01529, EC 5.1.3.1). Catalysed by ribulose-phosphate 3-epimerase: Pedsa_0998.
5. From the product of step 3: D-Ribulose 5-phosphate <=> D-Ribose 5-phosphate. D-Ribose 5-phosphate <=> D-Ribulose 5-phosphate (R01056, EC 5.3.1.6). Catalysed by ribose 5-phosphate isomerase B: Pedsa_3311.
6. D-Ribose 5-phosphate + D-Xylulose 5-phosphate <=> Sedoheptulose 7-phosphate + D-Glyceraldehyde 3-phosphate. Sedoheptulose 7-phosphate + D-Glyceraldehyde 3-phosphate <=> D-Ribose 5-phosphate + D-Xylulose 5-phosphate (R01641, EC 2.2.1.1). Catalysed by transketolase: Pedsa_0176, Pedsa_0177.
7. Sedoheptulose 7-phosphate + D-Glyceraldehyde 3-phosphate <=> D-Erythrose 4-phosphate + D-Fructose 6-phosphate (R08575, EC 2.2.1.2). Catalysed by transaldolase: Pedsa_0183.
8. D-Erythrose 4-phosphate + D-Xylulose 5-phosphate <=> D-Fructose 6-phosphate + D-Glyceraldehyde 3-phosphate. D-Fructose 6-phosphate + D-Glyceraldehyde 3-phosphate <=> D-Erythrose 4-phosphate + D-Xylulose 5-phosphate (R01067, EC 2.2.1.1). Catalysed by transketolase: Pedsa_0176, Pedsa_0177.
9. D-Fructose 6-phosphate <=> alpha-D-Glucose 6-phosphate. alpha-D-Glucose 6-phosphate <=> D-Fructose 6-phosphate (R13199, EC 5.3.1.9). Catalysed by glucose-6-phosphate isomerase: Pedsa_2688.
10. alpha-D-Glucose 6-phosphate <=> beta-D-Glucose 6-phosphate (R02739, EC 5.3.1.9). Catalysed by glucose-6-phosphate isomerase: Pedsa_2688.

[Valine/isoleucine biosynthesis, pyruvate => valine / 2-oxobutanoate => isoleucine (module M00019, complete in this genome)]
1. Pyruvate <=> (S)-2-Acetolactate. (S)-2-Acetolactate + CO2 <=> 2 Pyruvate (R00226, EC 2.2.1.6). Catalysed by acetolactate synthase I/II/III large subunit: Pedsa_2350; acetolactate synthase I/III small subunit: Pedsa_2351.
2. (S)-2-Acetolactate <=> 3-Hydroxy-3-methyl-2-oxobutanoic acid (R05071, EC 1.1.1.86). Catalysed by ketol-acid reductoisomerase: Pedsa_2353.
3. 3-Hydroxy-3-methyl-2-oxobutanoic acid => (R)-2,3-Dihydroxy-3-methylbutanoate. (R)-2,3-Dihydroxy-3-methylbutanoate + NADP+ <=> 3-Hydroxy-3-methyl-2-oxobutanoic acid + NADPH + H+ (R04440, EC 1.1.1.86). Catalysed by ketol-acid reductoisomerase: Pedsa_2353.
- Alternative to steps 2-3: (S)-2-Acetolactate => (R)-2,3-Dihydroxy-3-methylbutanoate. (R)-2,3-Dihydroxy-3-methylbutanoate + NADP+ <=> (S)-2-Acetolactate + NADPH + H+ (R04439, EC 1.1.1.86). Catalysed by ketol-acid reductoisomerase: Pedsa_2353.
4. (R)-2,3-Dihydroxy-3-methylbutanoate <=> 3-Methyl-2-oxobutanoic acid. (R)-2,3-Dihydroxy-3-methylbutanoate <=> 3-Methyl-2-oxobutanoic acid + H2O (R04441, EC 4.2.1.9). Catalysed by dihydroxy-acid dehydratase: Pedsa_2349.
5. 3-Methyl-2-oxobutanoic acid <=> L-Valine. L-Valine + 2-Oxoglutarate <=> 3-Methyl-2-oxobutanoic acid + L-Glutamate (R01214, EC 2.6.1.42). Catalysed by branched-chain amino acid aminotransferase: Pedsa_2348, Pedsa_3571.
6. New starting compound: 2-Oxobutanoate <=> (S)-2-Aceto-2-hydroxybutanoate. Pyruvate + 2-Oxobutanoate <=> (S)-2-Aceto-2-hydroxybutanoate + CO2 (R08648, EC 2.2.1.6). Catalysed by acetolactate synthase I/II/III large subunit: Pedsa_2350; acetolactate synthase I/III small subunit: Pedsa_2351.
7. (S)-2-Aceto-2-hydroxybutanoate <=> (R)-3-Hydroxy-3-methyl-2-oxopentanoate (R05069, EC 1.1.1.86). Catalysed by ketol-acid reductoisomerase: Pedsa_2353.
8. (R)-3-Hydroxy-3-methyl-2-oxopentanoate => (R)-2,3-Dihydroxy-3-methylpentanoate. (R)-2,3-Dihydroxy-3-methylpentanoate + NADP+ <=> (R)-3-Hydroxy-3-methyl-2-oxopentanoate + NADPH + H+ (R05068, EC 1.1.1.86). Catalysed by ketol-acid reductoisomerase: Pedsa_2353.
9. (R)-2,3-Dihydroxy-3-methylpentanoate <=> (S)-3-Methyl-2-oxopentanoic acid. (R)-2,3-Dihydroxy-3-methylpentanoate <=> (S)-3-Methyl-2-oxopentanoic acid + H2O (R05070, EC 4.2.1.9). Catalysed by dihydroxy-acid dehydratase: Pedsa_2349.
10. (S)-3-Methyl-2-oxopentanoic acid <=> L-Isoleucine. L-Isoleucine + 2-Oxoglutarate <=> (S)-3-Methyl-2-oxopentanoic acid + L-Glutamate (R02199, EC 2.6.1.42). Catalysed by branched-chain amino acid aminotransferase: Pedsa_2348, Pedsa_3571.

[De novo purine biosynthesis, PRPP + glutamine => IMP (module M00048, complete in this genome)]
1. 5-Phospho-alpha-D-ribose 1-diphosphate + L-Glutamine <=> 5-Phosphoribosylamine. 5-Phosphoribosylamine + Diphosphate + L-Glutamate <=> L-Glutamine + 5-Phospho-alpha-D-ribose 1-diphosphate + H2O (R01072, EC 2.4.2.14). Catalysed by amidophosphoribosyltransferase: Pedsa_1942.
2. 5-Phosphoribosylamine <=> 5'-Phosphoribosylglycinamide. ATP + 5-Phosphoribosylamine + Glycine <=> ADP + Orthophosphate + 5'-Phosphoribosylglycinamide (R04144, EC 6.3.4.13). Catalysed by phosphoribosylamine---glycine ligase: Pedsa_3557.
3. 5'-Phosphoribosylglycinamide <=> 5'-Phosphoribosyl-N-formylglycinamide. 10-Formyltetrahydrofolate + 5'-Phosphoribosylglycinamide <=> Tetrahydrofolate + 5'-Phosphoribosyl-N-formylglycinamide (R04325, EC 2.1.2.2). Catalysed by phosphoribosylglycinamide formyltransferase 1: Pedsa_2160.
4. 5'-Phosphoribosyl-N-formylglycinamide <=> 2-(Formamido)-N1-(5'-phosphoribosyl)acetamidine. ATP + 5'-Phosphoribosyl-N-formylglycinamide + L-Glutamine + H2O <=> ADP + Orthophosphate + 2-(Formamido)-N1-(5'-phosphoribosyl)acetamidine + L-Glutamate (R04463, EC 6.3.5.3). Catalysed by phosphoribosylformylglycinamidine synthase: Pedsa_1305.
5. 2-(Formamido)-N1-(5'-phosphoribosyl)acetamidine <=> Aminoimidazole ribotide. ATP + 2-(Formamido)-N1-(5'-phosphoribosyl)acetamidine <=> ADP + Orthophosphate + Aminoimidazole ribotide (R04208, EC 6.3.3.1). Catalysed by phosphoribosylformylglycinamidine cyclo-ligase: Pedsa_1221.
6. Aminoimidazole ribotide <=> 5-Carboxyamino-1-(5-phospho-D-ribosyl)imidazole. ATP + Aminoimidazole ribotide + HCO3- <=> ADP + Orthophosphate + 5-Carboxyamino-1-(5-phospho-D-ribosyl)imidazole (R07404, EC 6.3.4.18). Catalysed by 5-(carboxyamino)imidazole ribonucleotide synthase: Pedsa_1345.
7. 5-Carboxyamino-1-(5-phospho-D-ribosyl)imidazole <=> 1-(5-Phospho-D-ribosyl)-5-amino-4-imidazolecarboxylate (R07405, EC 5.4.99.18). Catalysed by 5-(carboxyamino)imidazole ribonucleotide mutase: Pedsa_1346.
8. 1-(5-Phospho-D-ribosyl)-5-amino-4-imidazolecarboxylate <=> 1-(5'-Phosphoribosyl)-5-amino-4-(N-succinocarboxamide)-imidazole. ATP + 1-(5-Phospho-D-ribosyl)-5-amino-4-imidazolecarboxylate + L-Aspartate <=> ADP + Orthophosphate + 1-(5'-Phosphoribosyl)-5-amino-4-(N-succinocarboxamide)-imidazole (R04591, EC 6.3.2.6). Catalysed by phosphoribosylaminoimidazole-succinocarboxamide synthase: Pedsa_0600, Pedsa_1133.
9. 1-(5'-Phosphoribosyl)-5-amino-4-(N-succinocarboxamide)-imidazole <=> 1-(5'-Phosphoribosyl)-5-amino-4-imidazolecarboxamide. 1-(5'-Phosphoribosyl)-5-amino-4-(N-succinocarboxamide)-imidazole <=> Fumarate + 1-(5'-Phosphoribosyl)-5-amino-4-imidazolecarboxamide (R04559, EC 4.3.2.2). Catalysed by adenylosuccinate lyase: Pedsa_1738.
10. 1-(5'-Phosphoribosyl)-5-amino-4-imidazolecarboxamide <=> 1-(5'-Phosphoribosyl)-5-formamido-4-imidazolecarboxamide. 10-Formyltetrahydrofolate + 1-(5'-Phosphoribosyl)-5-amino-4-imidazolecarboxamide <=> Tetrahydrofolate + 1-(5'-Phosphoribosyl)-5-formamido-4-imidazolecarboxamide (R04560, EC 2.1.2.3). Catalysed by phosphoribosylaminoimidazolecarboxamide formyltransferase / IMP cyclohydrolase: Pedsa_0048.
11. 1-(5'-Phosphoribosyl)-5-formamido-4-imidazolecarboxamide <=> IMP. IMP + H2O <=> 1-(5'-Phosphoribosyl)-5-formamido-4-imidazolecarboxamide (R01127, EC 3.5.4.10). Catalysed by phosphoribosylaminoimidazolecarboxamide formyltransferase / IMP cyclohydrolase: Pedsa_0048.

[Glycolysis (Embden-Meyerhof pathway), glucose => pyruvate (module M00001, complete in this genome)]
1. alpha-D-Glucose <=> alpha-D-Glucose 6-phosphate. ATP + alpha-D-Glucose <=> ADP + alpha-D-Glucose 6-phosphate (R01786, EC 2.7.1.2). Catalysed by glucokinase: Pedsa_1808. Alternatively: Polyphosphate + alpha-D-Glucose <=> Polyphosphate + alpha-D-Glucose 6-phosphate (R02189, EC 2.7.1.63). Catalysed by polyphosphate glucokinase: Pedsa_2853.
2. alpha-D-Glucose 6-phosphate <=> D-Fructose 6-phosphate. Reaction R13199 (Pedsa_2688), as in step 9 of module M00004.
3. D-Fructose 6-phosphate <=> D-Fructose 1,6-bisphosphate. ATP + D-Fructose 6-phosphate <=> ADP + D-Fructose 1,6-bisphosphate (R00756, EC 2.7.1.11). Catalysed by 6-phosphofructokinase 1: Pedsa_1833, Pedsa_3001.
4. D-Fructose 1,6-bisphosphate <=> Glycerone phosphate + D-Glyceraldehyde 3-phosphate (R01068, EC 4.1.2.13). Catalysed by fructose-bisphosphate aldolase, class II: Pedsa_2049.
5. Glycerone phosphate <=> D-Glyceraldehyde 3-phosphate. D-Glyceraldehyde 3-phosphate <=> Glycerone phosphate (R01015, EC 5.3.1.1). Catalysed by triosephosphate isomerase (TIM): Pedsa_1354.
